Path2Models BMID000000142452: Aminobenzoate degradation
Organism: Paenibacillus mucilaginosus K02
5 reactions and 6 genes.
The model assigns no subsystems; reactions are grouped by the KEGG pathway of their KEGG reaction, so a group may be only a fragment of its pathway. Arrows are two-way because the pipeline did not curate directions.

reaction | equation | compartment | EC | gene rule | PMID
4-Nitrophenyl phosphate phosphohydrolase | H2O + 4-nitrophenyl phosphate <=> H(+) + 4-nitrophenolate + phosphate | intracellular | 3.1.3.1, 3.1.3.2, 3.1.3.41 | B2K_03725 or B2K_26010 | -
Parathion,reduced-flavoprotein:oxygen oxidoreductase | H2O + an oxidized flavoprotein + paraoxon + sulfur <=> a reduced flavoprotein + parathion + dioxygen | intracellular | 1.14.14.1 | B2K_06870 | -
Anthranilate,NADH:oxygen oxidoreductase (1,2-hydroxylating, deaminating, decarboxylating) | 3 H(+) + NADH(2-) + anthranilate + dioxygen <=> CO(2) + NH4(+) + catechol + NAD(+) | intracellular | 1.14.12.1 | B2K_20075 | -
Anthranilate,NADPH:oxygen oxidoreductase (1,2-hydroxylating, deaminating, decarboxylating) | 3 H(+) + anthranilate + dioxygen + NADPH <=> CO(2) + NH4(+) + catechol + NADP(+) | intracellular | 1.14.12.1 | B2K_20075 | -
Acylamide aminohydrolase | H2O + benzamide <=> NH4(+) + benzoate | intracellular | 3.5.1.13, 3.5.1.4, 3.5.5.1 | B2K_18680 or B2K_34005 | -

Genes: B2K_03725, B2K_26010, B2K_06870, B2K_20075, B2K_18680, B2K_34005